Organism: Homo sapiens
Category: Metabolic

Reactions:
1. NADH + Dihydroxyacetone phosphate + Hydrogen Ion => NAD + Glycerol 3-phosphate; catalyst: Glycerol-3-phosphate dehydrogenase [NAD(+)], cytoplasmic (GPD1)
2. Oleoyl-CoA + Glycerol 3-phosphate => Coenzyme A + LPA(18:1(9Z)/0:0); catalyst: Glycerol-3-phosphate acyltransferase 1, mitochondrial (GPAM)
3. LPA(18:1(9Z)/0:0) + Adrenoyl-CoA => Coenzyme A + PA(18:1(9Z)/22:4(7Z,10Z,13Z,16Z)); catalyst: 1-acyl-sn-glycerol-3-phosphate acyltransferase alpha (AGPAT1)
4. Water + PA(18:1(9Z)/22:4(7Z,10Z,13Z,16Z)) => DG(18:1(9Z)/22:4(7Z,10Z,13Z,16Z)/0:0) + Phosphate; catalyst: Phosphatidate phosphatase LPIN1 (LPIN1)
5. Osbondoyl-CoA + DG(18:1(9Z)/22:4(7Z,10Z,13Z,16Z)/0:0) => Coenzyme A + TG(18:1(9Z)/22:4(7Z,10Z,13Z,16Z)/22:5(4Z,7Z,10Z,13Z,16Z)); catalyst: Diacylglycerol O-acyltransferase 1 (DGAT1)

Linked pathways:
Glycolysis via Dihydroxyacetone phosphate

Proteins:
Glycerol-3-phosphate acyltransferase 1, mitochondrial (GPAM, Q9HCL2); Glycerol-3-phosphate dehydrogenase [NAD(+)], cytoplasmic (GPD1, P21695); 1-acyl-sn-glycerol-3-phosphate acyltransferase alpha (AGPAT1, Q99943); Diacylglycerol O-acyltransferase 1 (DGAT1, O75907); Phosphatidate phosphatase LPIN1 (LPIN1, Q14693)

Metabolites:
Adrenoyl-CoA; Coenzyme A; DG(18:1(9Z)/22:4(7Z,10Z,13Z,16Z)/0:0); Dihydroxyacetone phosphate; Glycerol 3-phosphate; Hydrogen Ion; LPA(18:1(9Z)/0:0); NAD; NADH; Oleoyl-CoA; Osbondoyl-CoA; PA(18:1(9Z)/22:4(7Z,10Z,13Z,16Z)); Phosphate; TG(18:1(9Z)/22:4(7Z,10Z,13Z,16Z)/22:5(4Z,7Z,10Z,13Z,16Z)); Water

Summary:
A triglyceride (TG, triacylglycerol, TAG, or triacylglyceride) is an ester derived from glycerol and three fatty acids. Triglycerides are the main constituents of body fat in humans and other animals, as well as vegetable fat. They are also present in the blood to enable the bidirectional transference of adipose fat and blood glucose from the liver, and are a major component of human skin oils. (Wikipedia) De novo biosynthesis of triglycerides is also known as the phosphatidic acid pathway, and it is mainly associated with the liver and adipose tissue. All membrane-localized enzymes are coloured dark green in the image. First, dihydroxyacetone phosphate (or glycerone phosphate) from glycolysis is used by the cytosolic enzyme glycerol-3-phosphate dehydrogenase [NAD(+)] to synthesize sn-glycerol 3-phosphate. Second, the mitochondrial outer membrane enzyme glycerol-3-phosphate acyltransferase esterifies an acyl-group to the sn-1 position of sn-glycerol 3-phosphate to form 1-acyl-sn-glycerol 3-phosphate (lysophosphatidic acid or LPA). The next three steps are localized to the endoplasmic reticulum membrane. The enzyme 1-acyl-sn-glycerol-3-phosphate acyltransferase converts LPA into phosphatidic acid (1,2-diacyl-sn-glycerol 3-phosphate) by esterifying an acyl-group to the sn-2 position of the glycerol backbone. Next, magnesium-dependent phosphatidate phosphatase catalyzes the conversion of phosphatidic acid into diacylglycerol. Last, the enzyme diacylglycerol O-acyltransferase synthesizes triacylglycerol from diacylglycerol and a fatty acyl-CoA.

References:
PMID 18238778, PMID 21873652, PMID 16214399, PMID 8944226, PMID 24549054, PMID 7772607, PMID 14702039, PMID 17974005

Pathway: De Novo Triacylglycerol Biosynthesis TG(18:1(9Z)/22:4(7Z,10Z,13Z,16Z)/22:5(4Z,7Z,10Z,13Z,16Z)) (SMP0022440, PW023315)